A KEGG organism pathway
Organism: Proteus vulgaris (Prokaryotes > Bacteria > Enterobacteria > Proteus)
Genes are placed on KEGG's reference pathway by orthology. The organism may not use every step.

## Reaction sequence 1
Step 1: ADP => dADP. dADP + Thioredoxin disulfide + H2O <=> Thioredoxin + ADP (R02017, EC 1.17.4.1). Catalysed by ribonucleoside-diphosphate reductase alpha chain: CRN77_10230, CRN77_17445; ribonucleoside-diphosphate reductase beta chain: CRN77_10225, nrdF (CRN77_17450).
Step 2: dADP <=> dATP. ATP + dADP <=> ADP + dATP (R01137, EC 2.7.4.6). Catalysed by nucleoside-diphosphate kinase: CRN77_09575.
Step 3: New starting compound: GDP => dGDP. dGDP + Thioredoxin disulfide + H2O <=> GDP + Thioredoxin (R02019, EC 1.17.4.1). Catalysed by ribonucleoside-diphosphate reductase alpha chain: CRN77_10230, CRN77_17445; ribonucleoside-diphosphate reductase beta chain: CRN77_10225, nrdF.
Step 4: dGDP <=> dGTP. ATP + dGDP <=> ADP + dGTP (R01857, EC 2.7.4.6). Catalysed by nucleoside-diphosphate kinase: CRN77_09575.
Step 5: New starting compound: CDP => dCDP. dCDP + Thioredoxin disulfide + H2O <=> Thioredoxin + CDP (R02024, EC 1.17.4.1). Catalysed by ribonucleoside-diphosphate reductase alpha chain: CRN77_10230, CRN77_17445; ribonucleoside-diphosphate reductase beta chain: CRN77_10225, nrdF.
Step 6: dCDP <=> dCTP. ATP + dCDP <=> ADP + dCTP (R02326, EC 2.7.4.6). Catalysed by nucleoside-diphosphate kinase: CRN77_09575.
Step 7: New starting compound: UDP <=> dUDP. dUDP + Thioredoxin disulfide + H2O <=> Thioredoxin + UDP (R02018, EC 1.17.4.1). Catalysed by ribonucleoside-diphosphate reductase alpha chain: CRN77_10230, CRN77_17445; ribonucleoside-diphosphate reductase beta chain: CRN77_10225, nrdF.
Step 8: dUDP <=> dUTP. ATP + dUDP <=> ADP + dUTP (R02331, EC 2.7.4.6). Catalysed by nucleoside-diphosphate kinase: CRN77_09575.

## Reaction sequence 2
Step 1: UDP <=> dUDP. Reaction R02018 (CRN77_10230, CRN77_17445, CRN77_10225, nrdF), as in step 7 of reaction sequence 1.
Step 2: dUDP <=> dUTP. Reaction R02331 (CRN77_09575), as in step 8 of reaction sequence 1.
Step 3: dUTP => dUMP. dUTP + H2O <=> dUMP + Diphosphate (R02100, EC 3.6.1.23). Catalysed by dUTP diphosphatase: CRN77_03955.
Step 4: dUMP => dTMP. dUMP + 5,10-Methylenetetrahydrofolate <=> Dihydrofolate + dTMP (R02101, EC 2.1.1.45). Catalysed by thymidylate synthase: CRN77_07405.
Step 5: dTMP => dTDP. ATP + dTMP <=> ADP + dTDP (R02094, EC 2.7.4.9). Catalysed by dTMP kinase: CRN77_14860.
Step 6: dTDP <=> dTTP. ATP + dTDP <=> ADP + dTTP (R02093, EC 2.7.4.6). Catalysed by nucleoside-diphosphate kinase: CRN77_09575.

## Reaction sequence 3
Step 1: IMP => Xanthosine 5'-phosphate. IMP + NAD+ + H2O <=> Xanthosine 5'-phosphate + NADH + H+ (R01130, EC 1.1.1.205). Catalysed by IMP dehydrogenase: CRN77_11305.
Step 2: Xanthosine 5'-phosphate => GMP. ATP + Xanthosine 5'-phosphate + Ammonia <=> AMP + Diphosphate + GMP (R01230, EC 6.3.5.2). Catalysed by GMP synthase (glutamine-hydrolysing): CRN77_11310. Alternatively: ATP + Xanthosine 5'-phosphate + L-Glutamine + H2O <=> AMP + Diphosphate + GMP + L-Glutamate (R01231, EC 6.3.5.2). Catalysed by GMP synthase (glutamine-hydrolysing): CRN77_11310.
Step 3: GMP <=> GDP. ATP + GMP <=> ADP + GDP (R00332, EC 2.7.4.8). Catalysed by guanylate kinase: CRN77_05290.
Step 4: GDP <=> GTP. ATP + GDP <=> ADP + GTP (R00330, EC 2.7.4.6). Catalysed by nucleoside-diphosphate kinase: CRN77_09575.

## Reaction sequence 4
Step 1: UMP <=> UDP. ATP + UMP <=> ADP + UDP (R00158, EC 2.7.4.22). Catalysed by uridylate kinase: CRN77_07585.
Step 2: UDP <=> UTP. ATP + UDP <=> ADP + UTP (R00156, EC 2.7.4.6). Catalysed by nucleoside-diphosphate kinase: CRN77_09575.
Step 3: UTP => CTP. ATP + UTP + Ammonia <=> ADP + Orthophosphate + CTP (R00571, EC 6.3.4.2). Catalysed by CTP synthase: pyrG (CRN77_00135). Alternatively: ATP + UTP + L-Glutamine + H2O <=> ADP + Orthophosphate + CTP + L-Glutamate (R00573, EC 6.3.4.2). Catalysed by CTP synthase: pyrG.
Step 4: CTP <=> CDP. ATP + CDP <=> ADP + CTP (R00570, EC 2.7.4.6). Catalysed by nucleoside-diphosphate kinase: CRN77_09575.

## Reaction sequence 5
Step 1: IMP => N6-(1,2-Dicarboxyethyl)-AMP. GTP + IMP + L-Aspartate <=> GDP + Orthophosphate + N6-(1,2-Dicarboxyethyl)-AMP (R01135, EC 6.3.4.4). Catalysed by adenylosuccinate synthase: CRN77_02810.
Step 2: N6-(1,2-Dicarboxyethyl)-AMP => AMP. N6-(1,2-Dicarboxyethyl)-AMP <=> Fumarate + AMP (R01083, EC 4.3.2.2). Catalysed by adenylosuccinate lyase: CRN77_04625, CRN77_14755.
Step 3: AMP <=> ADP. ATP + AMP <=> 2 ADP (R00127, EC 2.7.4.3). Catalysed by adenylate kinase: CRN77_08060.
Step 4: ADP <=> ATP. ATP + NDP <=> ADP + Nucleoside triphosphate (R00331, EC 2.7.4.6). Catalysed by nucleoside-diphosphate kinase: CRN77_09575.

## Reaction sequence 6 (genes listed for only part of it)
Step 1: AMP => IMP. Reaction R00181. No gene is listed for this step.
Step 2: IMP => Inosine. IMP + H2O <=> Inosine + Orthophosphate (R01126, EC 3.1.3.5). Catalysed by 5'-nucleotidase: CRN77_00930, CRN77_15520; 5'/3'-nucleotidase: CRN77_07835; 5'-nucleotidase / UDP-sugar diphosphatase: ushA (CRN77_08090).
Step 3: From the substrate of step 1: AMP => Adenosine. AMP + H2O <=> Adenosine + Orthophosphate (R00183, EC 3.1.3.5). Catalysed by 5'-nucleotidase: CRN77_00930, CRN77_15520; 5'/3'-nucleotidase: CRN77_07835; 5'-nucleotidase / UDP-sugar diphosphatase: ushA.
Step 4: Adenosine => Inosine. Adenosine + H2O <=> Inosine + Ammonia (R01560, EC 3.5.4.4). Catalysed by adenosine deaminase: CRN77_13225; purine-nucleoside/S-methyl-5'-thioadenosine phosphorylase / adenosine deaminase: CRN77_17575.
Step 5: Inosine <=> Hypoxanthine. Inosine + Orthophosphate <=> Hypoxanthine + alpha-D-Ribose 1-phosphate (R01863, EC 2.4.2.1). Catalysed by purine-nucleoside phosphorylase: deoD (CRN77_06830); purine-nucleoside/S-methyl-5'-thioadenosine phosphorylase / adenosine deaminase: CRN77_17575.
Step 6: Hypoxanthine => Xanthine. Reaction R01768 or R01769. No gene is listed for this step.
Step 7: Xanthine => Urate. Reaction R02103 or R02107. No gene is listed for this step.

## Reaction sequence 7 (genes listed for only part of it)
Step 1: GMP => Guanosine. GMP + H2O <=> Guanosine + Orthophosphate (R01227, EC 3.1.3.5). Catalysed by 5'-nucleotidase: CRN77_00930, CRN77_15520; 5'/3'-nucleotidase: CRN77_07835; 5'-nucleotidase / UDP-sugar diphosphatase: ushA.
Step 2: Guanosine <=> Guanine. Guanosine + Orthophosphate <=> Guanine + alpha-D-Ribose 1-phosphate (R02147, EC 2.4.2.1). Catalysed by purine-nucleoside phosphorylase: deoD; purine-nucleoside/S-methyl-5'-thioadenosine phosphorylase / adenosine deaminase: CRN77_17575.
Step 3: Guanine => Xanthine. Reaction R01676. No gene is listed for this step.
Step 4: Xanthine => Urate. Reaction R02103 or R02107. No gene is listed for this step.

## Further reactions
- AMP => Adenine. AMP + H2O <=> Adenine + D-Ribose 5-phosphate (R00182, EC 3.2.2.4). Catalysed by AMP nucleosidase: CRN77_12580; pyrimidine/purine-5'-nucleotide nucleosidase: CRN77_07515.
- Adenine <=> AMP. AMP + Diphosphate <=> Adenine + 5-Phospho-alpha-D-ribose 1-diphosphate (R00190, EC 2.4.2.7). Catalysed by adenine phosphoribosyltransferase: CRN77_00540.
- Hypoxanthine => IMP. IMP + Diphosphate <=> Hypoxanthine + 5-Phospho-alpha-D-ribose 1-diphosphate (R01132, EC 2.4.2.8). Catalysed by hypoxanthine phosphoribosyltransferase: hpt (CRN77_00405).
- dGTP => Deoxyguanosine. dGTP + H2O <=> Deoxyguanosine + Triphosphate (R01856, EC 3.1.5.1). Catalysed by dGTPase: CRN77_00160.
- dGMP => Deoxyguanosine. dGMP + H2O <=> Deoxyguanosine + Orthophosphate (R01968, EC 3.1.3.5, 3.1.3.89). Catalysed by 5'-nucleotidase: CRN77_00930, CRN77_15520; 5'/3'-nucleotidase: CRN77_07835; 5'-nucleotidase: CRN77_14475, CRN77_14705; 5'-deoxynucleotidase: CRN77_10075; 5'-nucleotidase / UDP-sugar diphosphatase: ushA.
- Deoxyguanosine <=> Guanine. Deoxyguanosine + Orthophosphate <=> Guanine + 2-Deoxy-D-ribose 1-phosphate (R01969, EC 2.4.2.1). Catalysed by purine-nucleoside phosphorylase: deoD.
- Guanine => GMP. GMP + Diphosphate <=> Guanine + 5-Phospho-alpha-D-ribose 1-diphosphate (R01229, EC 2.4.2.22, 2.4.2.8). Catalysed by hypoxanthine phosphoribosyltransferase: hpt; xanthine phosphoribosyltransferase: CRN77_17745.
- dGMP <=> dGDP. ATP + dGMP <=> ADP + dGDP (R02090, EC 2.7.4.8). Catalysed by guanylate kinase: CRN77_05290.
- CMP => Cytosine. CMP + H2O <=> Cytosine + D-Ribose 5-phosphate (R00510, EC 3.2.2.10). Catalysed by pyrimidine/purine-5'-nucleotide nucleosidase: CRN77_07515.
- Cytosine => Uracil. Cytosine + H2O <=> Uracil + Ammonia (R00974, EC 3.5.4.1). Catalysed by cytosine/creatinine deaminase: CRN77_11795.
- Uracil => UMP. UMP + Diphosphate <=> Uracil + 5-Phospho-alpha-D-ribose 1-diphosphate (R00966, EC 2.4.2.9). Catalysed by uracil phosphoribosyltransferase: CRN77_11145.
- UMP => Uridine. UMP + H2O <=> Uridine + Orthophosphate (R00963, EC 3.1.3.5). Catalysed by 5'-nucleotidase: CRN77_00930, CRN77_15520; 5'/3'-nucleotidase: CRN77_07835; 5'-nucleotidase / UDP-sugar diphosphatase: ushA.
- Uridine => UMP. ATP + Uridine <=> ADP + UMP (R00964, EC 2.7.1.48). Catalysed by uridine kinase: CRN77_16615.
- UMP => Uracil. UMP + H2O <=> Uracil + D-Ribose 5-phosphate (R12955, EC 3.2.2.10). Catalysed by pyrimidine/purine-5'-nucleotide nucleosidase: CRN77_07515.
- Uridine => UMP. GTP + Uridine <=> GDP + UMP (R00968, EC 2.7.1.48). Catalysed by uridine kinase: CRN77_16615.
- Uridine <=> Uracil. Uridine + Orthophosphate <=> Uracil + alpha-D-Ribose 1-phosphate (R01876, EC 2.4.2.3). Catalysed by uridine phosphorylase: CRN77_02135.
- CMP => Cytidine. CMP + H2O <=> Cytidine + Orthophosphate (R00511, EC 3.1.3.5). Catalysed by 5'-nucleotidase: CRN77_00930, CRN77_15520; 5'/3'-nucleotidase: CRN77_07835; 5'-nucleotidase / UDP-sugar diphosphatase: ushA.
- Cytidine => CMP. ATP + Cytidine <=> ADP + CMP (R00513, EC 2.7.1.48). Catalysed by uridine kinase: CRN77_16615.
- CMP <=> CDP. ATP + CMP <=> ADP + CDP (R00512, EC 2.7.4.25). Catalysed by CMP/dCMP kinase: CRN77_16270.
- Cytidine => CMP. GTP + Cytidine <=> GDP + CMP (R00517, EC 2.7.1.48). Catalysed by uridine kinase: CRN77_16615.
- Cytidine => Uridine. Cytidine + H2O <=> Uridine + Ammonia (R01878, EC 3.5.4.5). Catalysed by cytidine deaminase: CRN77_16640.
- dUMP => dUDP. ATP + dUMP <=> ADP + dUDP (R02098, EC 2.7.4.9). Catalysed by dTMP kinase: CRN77_14860.
- dUMP => Deoxyuridine. dUMP + H2O <=> Deoxyuridine + Orthophosphate (R02102, EC 3.1.3.5, 3.1.3.89). Catalysed by 5'-nucleotidase: CRN77_00930, CRN77_15520; 5'/3'-nucleotidase: CRN77_07835; 5'-nucleotidase: CRN77_14475, CRN77_14705; 5'-deoxynucleotidase: CRN77_10075; 5'-nucleotidase / UDP-sugar diphosphatase: ushA.
- Deoxyuridine => dUMP. ATP + Deoxyuridine <=> ADP + dUMP (R02099, EC 2.7.1.21). Catalysed by thymidine kinase: CRN77_11635.
- dCMP => Deoxycytidine. dCMP + H2O <=> Deoxycytidine + Orthophosphate (R01664, EC 3.1.3.5, 3.1.3.89). Catalysed by 5'-nucleotidase: CRN77_00930, CRN77_15520; 5'/3'-nucleotidase: CRN77_07835; 5'-nucleotidase: CRN77_14475, CRN77_14705; 5'-deoxynucleotidase: CRN77_10075; 5'-nucleotidase / UDP-sugar diphosphatase: ushA.
- dCMP <=> dCDP. ATP + dCMP <=> ADP + dCDP (R01665, EC 2.7.4.25). Catalysed by CMP/dCMP kinase: CRN77_16270.
- Deoxycytidine => Deoxyuridine. Deoxycytidine + H2O <=> Deoxyuridine + Ammonia (R02485, EC 3.5.4.5). Catalysed by cytidine deaminase: CRN77_16640.
- dCTP => dUTP. dCTP + H2O <=> dUTP + Ammonia (R02325, EC 3.5.4.13). Catalysed by dCTP deaminase: CRN77_16610.
- dTMP => Thymidine. dTMP + H2O <=> Thymidine + Orthophosphate (R01569, EC 3.1.3.5, 3.1.3.89). Catalysed by 5'-nucleotidase: CRN77_00930, CRN77_15520; 5'/3'-nucleotidase: CRN77_07835; 5'-nucleotidase: CRN77_14475, CRN77_14705; 5'-deoxynucleotidase: CRN77_10075; 5'-nucleotidase / UDP-sugar diphosphatase: ushA.
- Thymidine => dTMP. ATP + Thymidine <=> ADP + dTMP (R01567, EC 2.7.1.21). Catalysed by thymidine kinase: CRN77_11635.
- dTMP => Thymine. dTMP + H2O <=> Thymine + 2-Deoxy-D-ribose 1-phosphate (R12956, EC 3.2.2.10). Catalysed by pyrimidine/purine-5'-nucleotide nucleosidase: CRN77_07515.
- Thymidine <=> Thymine. Thymidine + Orthophosphate <=> Thymine + 2-Deoxy-D-ribose 1-phosphate (R01570, EC 2.4.2.4). Catalysed by thymidine phosphorylase: deoA (CRN77_06820).
- dTTP => dTMP. dTTP + H2O <=> dTMP + Diphosphate (R11323, EC 3.6.1.9, 3.6.1.-). Catalysed by nucleoside triphosphate diphosphatase: CRN77_00145; nucleoside triphosphate pyrophosphatase: CRN77_01575.
- Inosine <=> IMP. ATP + Inosine <=> ADP + IMP (R01131, EC 2.7.1.73). Catalysed by inosine kinase: CRN77_08075.
- Adenosine <=> Adenine. Adenosine + Orthophosphate <=> Adenine + alpha-D-Ribose 1-phosphate (R01561, EC 2.4.2.1). Catalysed by purine-nucleoside phosphorylase: deoD; purine-nucleoside/S-methyl-5'-thioadenosine phosphorylase / adenosine deaminase: CRN77_17575.
- Xanthine => Xanthosine 5'-phosphate. Xanthosine 5'-phosphate + Diphosphate <=> Xanthine + 5-Phospho-alpha-D-ribose 1-diphosphate (R02142, EC 2.4.2.22, 2.4.2.8). Catalysed by hypoxanthine phosphoribosyltransferase: hpt; xanthine phosphoribosyltransferase: CRN77_17745.
- Xanthosine 5'-phosphate => Xanthosine. Xanthosine 5'-phosphate + H2O <=> Xanthosine + Orthophosphate (R02719, EC 3.1.3.5). Catalysed by 5'-nucleotidase: CRN77_00930, CRN77_15520; 5'/3'-nucleotidase: CRN77_07835; 5'-nucleotidase / UDP-sugar diphosphatase: ushA.
- Xanthosine <=> Xanthine. Xanthosine + Orthophosphate <=> Xanthine + alpha-D-Ribose 1-phosphate (R02297, EC 2.4.2.1). Catalysed by purine-nucleoside phosphorylase: deoD.
- ATP => AMP. ATP + H2O <=> AMP + Diphosphate (R00087, EC 3.6.1.9). Catalysed by nucleoside triphosphate diphosphatase: CRN77_00145.
- ATP => dATP. ATP + Formate <=> dATP + CO2 + H2O (R11634, EC 1.1.98.6). Catalysed by ribonucleoside-triphosphate reductase (formate): CRN77_02460.
- GTP => GMP. GTP + H2O <=> GMP + Diphosphate (R00426, EC 3.6.1.9). Catalysed by nucleoside triphosphate diphosphatase: CRN77_00145.
- GTP => dGTP. GTP + Formate <=> dGTP + CO2 + H2O (R11633, EC 1.1.98.6). Catalysed by ribonucleoside-triphosphate reductase (formate): CRN77_02460.
- UTP => UMP. UTP + H2O <=> UMP + Diphosphate (R00662, EC 3.6.1.9, 3.6.1.-). Catalysed by nucleoside triphosphate diphosphatase: CRN77_00145; nucleoside triphosphate pyrophosphatase: CRN77_01575.
- UTP => dUTP. UTP + Formate <=> dUTP + CO2 + H2O (R11635, EC 1.1.98.6). Catalysed by ribonucleoside-triphosphate reductase (formate): CRN77_02460.
- CTP => CMP. CTP + H2O <=> CMP + Diphosphate (R00515, EC 3.6.1.9, 3.6.1.-). Catalysed by nucleoside triphosphate diphosphatase: CRN77_00145; nucleoside triphosphate pyrophosphatase: CRN77_01575.
- CTP => dCTP. CTP + Formate <=> dCTP + CO2 + H2O (R11636, EC 1.1.98.6). Catalysed by ribonucleoside-triphosphate reductase (formate): CRN77_02460.
- Guanosine <=> GMP. ATP + Guanosine <=> ADP + GMP (R01228, EC 2.7.1.73). Catalysed by inosine kinase: CRN77_08075.
- XTP => Xanthosine 5'-phosphate. XTP + H2O <=> Xanthosine 5'-phosphate + Diphosphate (R02720, EC 3.6.1.66). Catalysed by XTP/dITP diphosphohydrolase: CRN77_17900.
- dIDP <=> dITP. ATP + dIDP <=> ADP + dITP (R03530, EC 2.7.4.6). Catalysed by nucleoside-diphosphate kinase: CRN77_09575.
- dITP => 2'-Deoxyinosine 5'-phosphate. dITP + H2O <=> 2'-Deoxyinosine 5'-phosphate + Diphosphate (R03531, EC 3.6.1.66). Catalysed by XTP/dITP diphosphohydrolase: CRN77_17900.
- 2'-Deoxyinosine 5'-phosphate => Deoxyinosine. 2'-Deoxyinosine 5'-phosphate + H2O <=> Deoxyinosine + Orthophosphate (R12958, EC 3.1.3.5, 3.1.3.89). Catalysed by 5'-nucleotidase: CRN77_00930, CRN77_15520; 5'/3'-nucleotidase: CRN77_07835; 5'-nucleotidase: CRN77_14475, CRN77_14705; 5'-deoxynucleotidase: CRN77_10075; 5'-nucleotidase / UDP-sugar diphosphatase: ushA.
- Deoxyinosine <=> Hypoxanthine. Deoxyinosine + Orthophosphate <=> Hypoxanthine + 2-Deoxy-D-ribose 1-phosphate (R02748, EC 2.4.2.1). Catalysed by purine-nucleoside phosphorylase: deoD.
- XTP => XDP. XTP + H2O <=> XDP + Orthophosphate (R12589, EC 3.6.1.73). Catalysed by inosine/xanthosine triphosphatase: CRN77_01185.
- ITP => IDP. ITP + H2O <=> IDP + Orthophosphate (R00719, EC 3.6.1.73). Catalysed by inosine/xanthosine triphosphatase: CRN77_01185.
- IDP <=> ITP. ATP + IDP <=> ADP + ITP (R00722, EC 2.7.4.6). Catalysed by nucleoside-diphosphate kinase: CRN77_09575.
- dAMP <=> dADP. ATP + dAMP <=> ADP + dADP (R01547, EC 2.7.4.3). Catalysed by adenylate kinase: CRN77_08060.
- dAMP => Deoxyadenosine. dAMP + H2O <=> Deoxyadenosine + Orthophosphate (R02088, EC 3.1.3.5, 3.1.3.89). Catalysed by 5'-nucleotidase: CRN77_00930, CRN77_15520; 5'/3'-nucleotidase: CRN77_07835; 5'-nucleotidase: CRN77_14475, CRN77_14705; 5'-deoxynucleotidase: CRN77_10075; 5'-nucleotidase / UDP-sugar diphosphatase: ushA.
- Deoxyadenosine => Deoxyinosine. Deoxyadenosine + H2O <=> Deoxyinosine + Ammonia (R02556, EC 3.5.4.4). Catalysed by adenosine deaminase: CRN77_13225.
- Deoxyadenosine <=> Adenine. Deoxyadenosine + Orthophosphate <=> Adenine + 2-Deoxy-D-ribose 1-phosphate (R02557, EC 2.4.2.1). Catalysed by purine-nucleoside phosphorylase: deoD.

This pathway is Nucleotide metabolism - Proteus vulgaris.
KEGG pathway pvg01232
Class: Pathway map

## Modules complete in this genome
- Adenine ribonucleotide biosynthesis, IMP => ADP,ATP (M00049)
- Guanine ribonucleotide biosynthesis, IMP => GDP,GTP (M00050)
- Pyrimidine ribonucleotide biosynthesis, UMP => UDP/UTP,CDP/CTP (M00052)
- Deoxyribonucleotide biosynthesis, ADP/GDP/CDP/UDP => dATP/dGTP/dCTP/dUTP (M00053)
- Pyrimidine deoxyribonucleotide biosynthesis, UDP => dTTP (M00938)
